ethanol degradation I in an organism or community that the file does not name
Subsystem of GCA_036503815.1 (dienerlab/2026_strain_course), a genome-scale metabolic model of an organism or community that the file does not name. It holds 20 reactions and 14 genes.

1. Ethanol:NAD+ oxidoreductase (rxn00543_c0), EC 1.1.1.1
   NAD + Ethanol <-> H+ + NADH + Acetaldehyde  (cytosol)
   Genes: AP027764_1_130 or AP027764_1_1364 or AP027764_1_2397 or AP027764_1_2605 or AP027764_1_3455 or AP027764_1_988

2. acetaldehyde:NAD+ oxidoreductase (CoA-acetylating) (rxn00171_c0), EC 1.2.1.10
   NAD + CoA + Acetaldehyde <-> H+ + NADH + Acetyl-CoA  (cytosol)
   Genes: AP027764_1_1362 or AP027764_1_2605 or AP027764_1_3460

3. Glycerol:NAD+ oxidoreductase (rxn00763_c0), EC 1.1.1.1
   NAD + Glycerol <-> H+ + NADH + D-Glyceraldehyde  (cytosol)
   Genes: AP027764_1_130 or AP027764_1_1364 or AP027764_1_2096 or AP027764_1_2397 or AP027764_1_2605 or AP027764_1_3393 or AP027764_1_3455 or AP027764_1_3513 or AP027764_1_3613 or AP027764_1_744 or AP027764_1_753 or AP027764_1_988

4. butanal:NAD+ oxidoreductase (CoA-acylating) (rxn00869_c0), EC 1.2.1.10
   NAD + CoA + Butanal <-> H+ + NADH + Butyryl-CoA  (cytosol)
   Genes: AP027764_1_1362 or AP027764_1_2605 or AP027764_1_3460

5. Retinol:NAD+ oxidoreductase (rxn01530_c0), EC 1.1.1.1
   NAD + Retinol <-> H+ + NADH + Retinal  (cytosol)
   Genes: AP027764_1_130 or AP027764_1_1364 or AP027764_1_2397 or AP027764_1_2605 or AP027764_1_3455 or AP027764_1_988

6. (R)-Mevalonate:NAD+ oxidoreductase (rxn01608_c0), EC 1.1.1.1
   NADH + Mevaldate -> NAD + Mevalonic acid  (cytosol)
   Genes: AP027764_1_130 or AP027764_1_1364 or AP027764_1_2397 or AP027764_1_2605 or AP027764_1_3455 or AP027764_1_988

7. Propane-1,3-diol:NAD+ 1-oxidoreductase (rxn01710_c0), EC 1.1.1.1
   H+ + NADH + Propanal <-> NAD + Optal  (cytosol)
   Genes: AP027764_1_130 or AP027764_1_1364 or AP027764_1_2397 or AP027764_1_2605 or AP027764_1_3455 or AP027764_1_988

8. Phenylethylalcohol:NAD+ oxidoreductase (rxn01902_c0), EC 1.1.1.1
   NAD + 2-phenylethanol <-> H+ + NADH + alpha-Tolualdehyde  (cytosol)
   Genes: AP027764_1_130 or AP027764_1_1364 or AP027764_1_2397 or AP027764_1_2605 or AP027764_1_3455 or AP027764_1_988

9. 4-Hydroxyphenylethanol:NAD+ oxidoreductase (rxn02996_c0), EC 1.1.1.1
   NAD + Tyrosol <-> H+ + NADH + 4-Hydroxyphenylacetaldehyde  (cytosol)
   Genes: AP027764_1_130 or AP027764_1_1364 or AP027764_1_2397 or AP027764_1_2605 or AP027764_1_3455 or AP027764_1_988

10. rxn03282 (rxn03282_c0), EC 1.1.1.1
   NAD + 5beta-Cholestane-3alpha,7alpha,26-triol <-> H+ + NADH + 3alpha,7alpha-Dihydroxy-5beta-cholestan-26-al  (cytosol)
   Genes: AP027764_1_130 or AP027764_1_1364 or AP027764_1_2397 or AP027764_1_2605 or AP027764_1_3455 or AP027764_1_988

11. 3,4-Dihydroxyphenylethyleneglycol:NAD+ oxidoreductase (rxn03333_c0), EC 1.1.1.1
   NAD + 3,4-Dihydroxyphenylethyleneglycol <-> H+ + NADH + 3,4-Dihydroxymandelaldehyde  (cytosol)
   Genes: AP027764_1_130 or AP027764_1_1364 or AP027764_1_2397 or AP027764_1_2605 or AP027764_1_3455 or AP027764_1_988

12. 3-Methylbutanol:NAD(P) oxidoreductase (rxn03955_c0), EC 1.1.1.1
   NAD + Isoamyl alcohol <-> H+ + NADH + 3-Methylbutanal  (cytosol)
   Genes: AP027764_1_130 or AP027764_1_1364 or AP027764_1_2397 or AP027764_1_2605 or AP027764_1_3455 or AP027764_1_988

13. 1-hydroxymethylnaphthalene:NAD+ oxidoreductase (rxn04726_c0), EC 1.1.1.1
   NAD + 1-Naphthalenemethanol <-> H+ + NADH + 1-Naphthaldehyde  (cytosol)
   Genes: AP027764_1_130 or AP027764_1_1364 or AP027764_1_2397 or AP027764_1_2605 or AP027764_1_3455 or AP027764_1_988

14. (2-naphthyl)methanol:NAD+ oxidoreductase (rxn04736_c0), EC 1.1.1.1
   NAD + (2-Naphthyl)methanol <-> H+ + NADH + 2-Naphthaldehyde  (cytosol)
   Genes: AP027764_1_130 or AP027764_1_1364 or AP027764_1_2397 or AP027764_1_2605 or AP027764_1_3455 or AP027764_1_988

15. Trichloroethanol:NAD+ oxidoreductase (rxn04908_c0), EC 1.1.1.1
   H+ + NADH + Chloral hydrate -> H2O + NAD + Trichloroethanol  (cytosol)
   Genes: AP027764_1_130 or AP027764_1_1364 or AP027764_1_2397 or AP027764_1_2605 or AP027764_1_3455 or AP027764_1_988

16. alcophosphamide:NAD+ oxidoreductase (rxn11809_c0), EC 1.1.1.1
   H+ + NADH + Aldophosphamide <-> NAD + Alcophosphamide  (cytosol)
   Genes: AP027764_1_130 or AP027764_1_1364 or AP027764_1_2397 or AP027764_1_2605 or AP027764_1_3455 or AP027764_1_988

17. 2-phenyl-1,3-propanediol monocarbamate:NAD+ oxidoreductase (rxn11834_c0), EC 1.1.1.1
   NAD + 2-Phenyl-1,3-propanediol monocarbamate <-> H+ + NADH + 3-Carbamoyl-2-phenylpropionaldehyde  (cytosol)
   Genes: AP027764_1_130 or AP027764_1_1364 or AP027764_1_2397 or AP027764_1_2605 or AP027764_1_3455 or AP027764_1_988

18. 4-hydroxy-5-phenyltetrahydro-1,3-oxazin-2-one:NAD+ oxidoreductase (rxn11838_c0), EC 1.1.1.1
   NAD + 4-Hydroxy-5-phenyltetrahydro-1,3-oxazin-2-one <-> H+ + NADH + 5-Phenyl-1,3-oxazinane-2,4-dione  (cytosol)
   Genes: AP027764_1_130 or AP027764_1_1364 or AP027764_1_2397 or AP027764_1_2605 or AP027764_1_3455 or AP027764_1_988

19. trans-3-Chloro-2-propene-1-ol:NAD+ oxidoreductase (rxn14054_c0), EC 1.1.1.1
   NAD + trans-3-Chloro-2-propene-1-ol <-> H+ + NADH + 3-Chloroallyl aldehyde  (cytosol)
   Genes: AP027764_1_130 or AP027764_1_1364 or AP027764_1_2397 or AP027764_1_2605 or AP027764_1_3455 or AP027764_1_988

20. cis-3-Chloro-2-propene-1-ol:NAD+ oxidoreductase (rxn14089_c0), EC 1.1.1.1
   NAD + cis-3-Chloro-2-propene-1-ol <-> H+ + NADH + cis-3-Chloroallyl aldehyde  (cytosol)
   Genes: AP027764_1_130 or AP027764_1_1364 or AP027764_1_2397 or AP027764_1_2605 or AP027764_1_3455 or AP027764_1_988